KBase model GCF_001484065.1: Tyrosine metabolism
Organism: Pannonibacter phragmitetus
8 reactions and 8 genes.
The model file names no subsystems; reactions are grouped by the subsystem or pathway that their identifiers have in BiGG, VMH, KEGG or MetaCyc, so a group may be only a fragment of its pathway.

reaction | equation | compartment | EC | gene rule | PMID
rxn01203_c0: rxn01203 | 2,4-Dihydroxyhept-2-enedioate → Pyruvate + 4-Oxobutanoate | cytosol | 4.1.2.- | APZ00_RS24495 | -
rxn03055_c0: 5-carboxymethyl-2-hydroxymuconic-semialdehyde:NAD+ oxidoreductase | H2O + NAD + 5-Carboxymethyl-2-hydroxymuconic semialdehyde → NADH + 2 H+ + 5-Carboxymethyl-2-hydroxymuconate | cytosol | 1.1.1.312, 1.2.1.45, 1.2.1.60 | APZ00_RS24515 | -
rxn03040_c0: 5-Carboxymethyl-2-hydroxymuconate delta2,delta4-2-oxo,delta3-isomerase | 5-Carboxymethyl-2-hydroxymuconate ⇌ 5-Carboxy-2-oxohept-3-enedioate | cytosol | 5.3.3.10 | APZ00_RS24520 | -
rxn03041_c0: 5-Oxopent-3-ene-1,2,5-tricarboxylate carboxy-lyase | H+ + 5-Carboxy-2-oxohept-3-enedioate → CO2 + 2-Hydroxyhepta-2,4-dienedioate | cytosol | 4.1.1.68 | APZ00_RS24505 | -
rxn02885_c0: rxn02885 | 2-Hydroxyhepta-2,4-dienedioate → 2-Oxohept-3-enedioate | cytosol | 5.3.2.M1, 5.3.3.- | APZ00_RS24505 | -
rxn00529_c0: L-tyrosine carboxy-lyase (tyramine-forming) | H+ + L-Tyrosine → CO2 + Tyramine | cytosol | 4.1.1.25, 4.1.1.28 | APZ00_RS02375 | -
rxn01715_c0: Tyramine:oxygen oxidoreductase(deaminating)(flavin-containing) | H2O + O2 + Tyramine → NH3 + H2O2 + 4-Hydroxyphenylacetaldehyde | cytosol | 1.4.3.21, 1.4.3.4, 1.4.3.6 | APZ00_RS11310 | -
rxn02883_c0: rxn02883 | 2,4-Dihydroxyhept-2-enedioate → H2O + 2-Oxohept-3-enedioate | cytosol | 4.2.1.- | APZ00_RS02535 and APZ00_RS24500 | -